# beta-Lactam resistance - Streptococcus iniae YSFST01-82
KEGG pathway siz01501
Organism: Streptococcus iniae YSFST01-82 (Prokaryotes > Bacteria > Bacilli > Streptococcus)
Projected from a reference pathway through KEGG orthologs, so not all of it need apply to this organism.
Class: Human Diseases > Drug resistance: antimicrobial

Interactions and regulation (reference wiring, genes placed by orthology)
* Key: -> activation, -| inhibition, => induced expression, =| repressed expression, --- binding, -+- dissociation, ..> indirect effect, -/- lost interaction, ... state change.
* SI82_00055 [ampC] -| beta-Lactam antibiotics
* beta-Lactam antibiotics -| SI82_07930 [mrcA]; SI82_00815 [pbp1b]; SI82_09620 [pbp2A]; SI82_03125 [pbp2B]; SI82_07990 [pbp2X]
* beta-Lactam antibiotics -> SI82_08955 [oppA] group (SI82_08955 [oppA], SI82_06510 [oppA], SI82_02355 [oppA], SI82_08950 [oppB], SI82_02360 [oppB], SI82_08945 [oppC], SI82_02365 [oppC], SI82_08940 [oppD], SI82_02370 [oppD], SI82_08935 [oppF], SI82_02375 [oppF]) (indirect effect)
* SI82_08955 [oppA] group -> SI82_03470 [nagZ] (indirect effect)
* SI82_03220 [penP] -| beta-Lactam antibiotics

Genes
* SI82_03470: beta-hexosaminidase [K01207; EC 3.2.1.52]
* SI82_00055: beta-lactamase [K01467; EC 3.5.2.6]
* SI82_08955: ABC transporter substrate-binding protein [K15580]
* SI82_06510: ABC transporter substrate-binding protein [K15580]
* SI82_02355: peptide ABC transporter ATP-binding protein [K15580]
* SI82_08950: peptide ABC transporter permease [K15581]
* SI82_02360: peptide ABC transporter permease [K15581]
* SI82_08945: peptide ABC transporter permease [K15582]
* SI82_02365: peptide ABC transporter permease [K15582]
* SI82_08940: peptide ABC transporter ATP-binding protein [K15583]
* SI82_02370: oligopeptide transport ATP-binding protein AmiE [K15583]
* SI82_08935: peptide ABC transporter substrate-binding protein [K10823]
* SI82_02375: peptide ABC transporter ATP-binding protein [K10823]
* SI82_03220: D-Ala-D-Ala carboxypeptidase [K17836; EC 3.5.2.6]
* SI82_07930: penicillin-binding protein [K05366; EC 2.4.99.28, 3.4.16.4]
* SI82_00815: transglycosylase [K03693]
* SI82_09620: penicillin-binding protein [K12555; EC 2.4.99.28, 3.4.16.4]
* SI82_03125: penicillin-binding protein [K00687]
* SI82_07990: penicillin-binding protein [K12556]
